One subsystem of 818.23 (emmamglass/PATHGENN), a genome-scale metabolic model of Bacteroides thetaiotaomicron: 3 reactions and 1 gene.
The model file names no subsystems; reactions are grouped by the subsystem or pathway that their identifiers have in BiGG, VMH, KEGG or MetaCyc, so a group may be only a fragment of its pathway.

- Limonene + NADPH + O2 + H+ → (-)-trans-Carveol + H2O + NADP in the cytosol. (-)-Limonene,NADPH:oxygen oxidoreductase (6-hydroxylating) (EC 1.14.13.48), encoded by ag:AAC25032.
- NADP + (-)-trans-Carveol ⇌ Carvol + NADPH + H+ in the cytosol. Carveol Dehydrogenase (EC 1.1.1.243), encoded by ag:AAC25032.
- NADPH + O2 + H+ + Limonene → Perillyl alcohol + H2O + NADP in the cytosol. (-)-Limonene,NADPH:oxygen oxidoreductase (7-hydroxylating) (EC 1.14.13.49), encoded by ag:AAC25032.

Subsystem: Monoterpenoid biosynthesis